MetaCyc:L-leucine degradation I in an organism or community that the file does not name
Subsystem of Model Exported from COBRA Toolbox (emilpaulitz/PCM), a genome-scale metabolic model of an organism or community that the file does not name. It holds 5 reactions and 18 genes.

reaction | equation | compartment | EC | gene rule | PMID
R01090: L-Leucine:2-oxoglutarate aminotransferase | alpha-Ketoglutarate, 2-Oxoglutarate + L-Leucine <-> Glutamate + 4-Methyl-2-oxopentanoate | chloroplast | 2.6.1.42 | GH714_016044 or lcl_JAAGAX010000013.1_prot_KAF2295642.1_3154 or lcl_JAAGAX010000018.1_prot_KAF2283812.1_1502 | -
R01651: 4-methyl-2-oxopentanoate:NAD+ oxidoreductase (CoA-mehtylpropanoylating) | NAD+ + CoA + 4-Methyl-2-oxopentanoate -> NADH + CO2, carbon dioxide + 3-Methylbutanoyl-CoA | chloroplast | 1.2.1.25 | Potri.T029700 or Potri.010G011300 or Potri.005G185400 or Potri.008G219650 or Potri.008G219700 or Potri.005G064000 or Potri.008G100800 | -
R04138: 3-methylcrotonoyl-CoA:carbon-dioxide ligase (ADP-forming) | Adenosine 5-triphosphate + Bicarbonate + 3-Methylcrotonyl-CoA -> Adenosine 5-diphosphate + Orthophosphate + 3-Methylglutaconyl-CoA | chloroplast | 6.4.1.4 | lcl_JAAGAX010000013.1_prot_KAF2294761.1_1304 or lcl_JAAGAX010000013.1_prot_KAF2294762.1_1303 | -
R02085: (S)-3-hydroxy-3-methylglutaryl-CoA hydro-lyase (trans-3-methylglutaconyl-CoA-forming) | (S)-3-Hydroxy-3-methylglutaryl-CoA -> H2O, water + 3-Methylglutaconyl-CoA | chloroplast | 4.2.1.18 | Potri.001G153300 or Potri.003G080800 | -
R01360: (S)-3-hydroxy-3-methylglutaryl-CoA acetoacetate-lyase (acetyl-CoA-forming) | (S)-3-Hydroxy-3-methylglutaryl-CoA -> [FA0705] CoA 2:0 [Acetyl coenzyme A] + 4 H+, proton + Acetoacetate | chloroplast | 4.1.3.4 | Potri.001G274100 or Potri.009G068600 or Potri.006G036800 or Potri.016G035100 | -

Genes: GH714_016044, lcl_JAAGAX010000013.1_prot_KAF2295642.1_3154, lcl_JAAGAX010000018.1_prot_KAF2283812.1_1502, lcl_JAAGAX010000013.1_prot_KAF2294761.1_1304, lcl_JAAGAX010000013.1_prot_KAF2294762.1_1303, Potri.001G153300, Potri.003G080800, Potri.001G274100, Potri.009G068600, Potri.006G036800, Potri.016G035100, Potri.T029700, Potri.010G011300, Potri.005G185400, Potri.008G219650, Potri.008G219700, Potri.005G064000, Potri.008G100800